Folate Metabolism in an organism or community that the file does not name
Subsystem of GCF_020709235.1 (pascalaldo/bigg_models_data), a genome-scale metabolic model of an organism or community that the file does not name. It holds 6 reactions and 5 genes.
The model file names no subsystems; reactions are grouped by the subsystem or pathway that their identifiers have in BiGG, VMH, KEGG or MetaCyc, so a group may be only a fragment of its pathway.

1. Folate reductase, EC 1.5.1.3
   Folate + NADPH + H+ → 7,8-Dihydrofolate + NADP+  (cytosol)
   Genes: CLOINNGCF_020709235_00600
   Rhea 31103, 31104; KEGG R02236; MetaNetX MNXR97400

2. Formate-tetrahydrofolate ligase, EC 6.3.4.3
   ATP + Formate + 5,6,7,8-Tetrahydrofolate → 10-Formyltetrahydrofolate + ADP + Phosphate  (cytosol)
   Genes: CLOINNGCF_020709235_03935 or CLOINNGCF_020709235_19005
   Rhea 20221, 20222; KEGG R00943; MetaNetX MNXR99672

3. Methenyltetrahydrofolate cyclohydrolase, EC 1.5.1.15, 3.5.4.9
   H2O + 5,10-Methenyltetrahydrofolate ⇌ 10-Formyltetrahydrofolate + H+  (cytosol)
   Genes: CLOINNGCF_020709235_03935 or CLOINNGCF_020709235_19005
   Rhea 23700, 23701; KEGG R01655; MetaNetX MNXR101748

4. Glycolaldehyde dehydrogenase, EC 1.2.1.21
   Glycolaldehyde + H2O + NAD+ → Glycolate + 2 H+ + NADH  (cytosol)
   Genes: CLOINNGCF_020709235_05490
   Rhea 20001, 20002; KEGG R01333; MetaNetX MNXR100060

5. Methylenetetrahydrofolate dehydrogenase (NADP), EC 1.5.1.5
   5,10-Methylenetetrahydrofolate + NADP+ ⇌ 5,10-Methenyltetrahydrofolate + NADPH  (cytosol)
   Genes: CLOINNGCF_020709235_03935
   Rhea 22812, 22813; KEGG R01220; MetaNetX MNXR101749

6. 5 10 methylenetetrahydrofolatereductase  NADPH, EC 1.5.1.20
   2 H+ + 5,10-Methylenetetrahydrofolate + NADPH → 5-Methyltetrahydrofolate + NADP+  (cytosol)
   Genes: CLOINNGCF_020709235_09060
   Rhea 19817, 19818; KEGG R01224; MetaNetX MNXR101752

Genes: CLOINNGCF_020709235_00600, CLOINNGCF_020709235_03935, CLOINNGCF_020709235_19005, CLOINNGCF_020709235_05490, CLOINNGCF_020709235_09060